KM12_Zielinski_2017_core (PhysiCelldFBA/dfba_sbml_models): Valine, leucine, and isoleucine metabolism
Organism: Homo sapiens
21 reactions and 22 genes.
The model file names no subsystems; reactions are grouped by the subsystem or pathway that their identifiers have in BiGG, VMH, KEGG or MetaCyc, so a group may be only a fragment of its pathway.

1. isoleucine transaminase (ILETA), EC 2.6.1.42
   2-Oxoglutarate + L-Isoleucine ⇌ (S)-3-Methyl-2-oxopentanoate + L-Glutamate  (cytosol)
   Genes: BCAT1

2. leucine transaminase (LEUTA), EC 2.6.1.42, 2.6.1.6, 2.6.1.67
   2-Oxoglutarate + L-Leucine ⇌ 4-Methyl-2-oxopentanoate + L-Glutamate  (cytosol)
   Genes: BCAT1

3. valine transaminase (VALTA), EC 2.6.1.42, 2.6.1.6
   2-Oxoglutarate + L-Valine ⇌ 3-Methyl-2-oxobutanoate + L-Glutamate  (cytosol)
   Genes: BCAT1

4. 2-oxoisovalerate dehydrogenase (acylating; 4-methyl-2-oxopentaoate), mitochondrial (OIVD1m), EC 1.2.1, 1.2.1.25
   4-Methyl-2-oxopentanoate + Coenzyme A + Nicotinamide adenine dinucleotide → CO2 + Isovaleryl-CoA + Nicotinamide adenine dinucleotide - reduced  (mitochondrion)
   Genes: (BCKDHA and BCKDHB and DBT and DLD) or (BCKDHA and BCKDHB and DBT and DLD)

5. acyl-CoA dehydrogenase (isovaleryl-CoA), mitochondrial (ACOAD8m), EC 1.3.8.4, 1.3.8.7, 1.3.99.10
   Flavin adenine dinucleotide oxidized + Isovaleryl-CoA → 3-Methylbut-2-enoyl-CoA + Flavin adenine dinucleotide reduced  (mitochondrion)
   Genes: IVD

6. methylcrotonoyl-CoA carboxylase, mitochondrial (MCCCrm), EC 6.4.1.4
   3-Methylbut-2-enoyl-CoA + ATP + Bicarbonate ⇌ 3-Methylglutaconyl-CoA + ADP + H+ + Phosphate  (mitochondrion)
   Genes: MCCC1 and MCCC2

7. methylglutaconyl-CoA hydratase (reversible), mitochondrial (MGCHrm), EC 4.2.1.18
   3-Methylglutaconyl-CoA + H2O ⇌ Hydroxymethylglutaryl-CoA  (mitochondrion)
   Genes: AUH

8. 2-oxoisovalerate dehydrogenase (acylating; 3-methyl-2-oxobutanoate), mitochondrial (OIVD2m), EC 1.2.1.25
   3-Methyl-2-oxobutanoate + Coenzyme A + Nicotinamide adenine dinucleotide → CO2 + Isobutyryl-CoA + Nicotinamide adenine dinucleotide - reduced  (mitochondrion)
   Genes: (BCKDHA and BCKDHB and DBT and DLD) or (BCKDHA and BCKDHB and DBT and DLD)

9. acyl-CoA dehydrogenase (isobutyryl-CoA), mitochondrial (ACOAD9m), EC 1.3.8, 1.3.99.3
   Flavin adenine dinucleotide oxidized + Isobutyryl-CoA → 2-Methylprop-2-enoyl-CoA + Flavin adenine dinucleotide reduced  (mitochondrion)
   Genes: ACADM or ACAD8

10. 3-hydroxyacyl-CoA dehydratase (3-hydroxyisobutyryl-CoA) (mitochondria) (ECOAH12m), EC 4.2.1.17
   2-Methylprop-2-enoyl-CoA + H2O ⇌ (S)-3-Hydroxyisobutyryl-CoA  (mitochondrion)
   Genes: ECHS1 or (HADHA and HADHB)

11. 3-hydroxyisobutyryl-CoA hydrolase, mitochondrial (3HBCOAHLm), EC 3.1.2.4
   (S)-3-Hydroxyisobutyryl-CoA + H2O → 3-Hydroxy-2-methylpropanoate + Coenzyme A + H+  (mitochondrion)

12. 3-hydroxyisobutyrate dehydrogenase, mitochondrial (HIBDm), EC 1.1.1.31
   3-Hydroxy-2-methylpropanoate + Nicotinamide adenine dinucleotide ⇌ 2-Methyl-3-oxopropanoate + H+ + Nicotinamide adenine dinucleotide - reduced  (mitochondrion)
   Genes: HIBADH

13. malonate-semialdehyde dehydrogenase (acetylating), mitochondrial (MMTSADm), EC 1.2.1.18
   2-Methyl-3-oxopropanoate + Coenzyme A + Nicotinamide adenine dinucleotide → H+ + (R)-Methylmalonyl-CoA + Nicotinamide adenine dinucleotide - reduced  (mitochondrion)

14. methylmalonyl-CoA epimerase/racemase (MMEm), EC 5.1.99.1
   (R)-Methylmalonyl-CoA ⇌ (S)-Methylmalonyl-CoA  (mitochondrion)
   Genes: MCEE

15. methylmalonyl-CoA mutase (MMMm), EC 5.4.99.2
   (R)-Methylmalonyl-CoA ⇌ Succinyl-CoA  (mitochondrion)
   Genes: MMUT

16. 2-oxoisovalerate dehydrogenase (acylating; 3-methyl-2-oxopentanoate), mitochondrial (OIVD3m), EC 1.2.1, 1.2.1.25
   (S)-3-Methyl-2-oxopentanoate + Coenzyme A + Nicotinamide adenine dinucleotide → 2-Methylbutanoyl-CoA + CO2 + Nicotinamide adenine dinucleotide - reduced  (mitochondrion)
   Genes: (BCKDHA and BCKDHB and DBT and DLD) or (BCKDHA and BCKDHB and DBT and DLD)

17. acyl-CoA dehydrogenase (2-methylbutanoyl-CoA), mitochondrial (ACOAD10m), EC 1.3.99.3
   2-Methylbutanoyl-CoA + Flavin adenine dinucleotide oxidized → trans-2-Methylbut-2-enoyl-CoA + Flavin adenine dinucleotide reduced  (mitochondrion)
   Genes: ACADSB or ACADM

18. 2-Methylprop-2-enoyl-CoA (2-Methylbut-2-enoyl-CoA), mitochondrial (ECOAH9m), EC 4.2.1.17
   trans-2-Methylbut-2-enoyl-CoA + H2O ⇌ (S)-3-Hydroxy-2-methylbutyryl-CoA  (mitochondrion)
   Genes: ECHS1 or (HADHA and HADHB)

19. 3-hydroxyacyl-CoA dehydrogenase (2-Methylacetoacetyl-CoA), mitochondrial (HACD9m), EC 1.1.1.178, 1.1.1.35
   (S)-3-Hydroxy-2-methylbutyryl-CoA + Nicotinamide adenine dinucleotide ⇌ 2-Methyl-3-acetoacetyl-CoA + H+ + Nicotinamide adenine dinucleotide - reduced  (mitochondrion)
   Genes: HSD17B10

20. acetyl-CoA C-acetyltransferase, mitochondrial (ACACT10m), EC 2.3.1.16, 2.3.1.9
   2-Methyl-3-acetoacetyl-CoA + Coenzyme A ⇌ Acetyl-CoA + Propanoyl-CoA  (mitochondrion)
   Genes: ACAT1

21. Propionyl-CoA carboxylase, mitochondrial (PPCOACm), EC 6.4.1.3
   ATP + Bicarbonate + Propanoyl-CoA → ADP + H+ + (S)-Methylmalonyl-CoA + Phosphate  (mitochondrion)
   Genes: PCCA and PCCB

Genes: ACAT1, ACADSB, ACADM, IVD, ACAD8, ECHS1, HADHA, HADHB, HSD17B10, HIBADH, BCAT1, MCCC1, MCCC2, AUH, MCEE, MMUT, BCKDHA, BCKDHB, DBT, DLD, PCCA, PCCB